# Cardiolipin Biosynthesis CL(12:0/20:0/20:1(13Z)/20:1(11Z)) (PW008041)

Organism: Saccharomyces cerevisiae S288C
Source: YMDB

## Proteins
Probable 1-acyl-sn-glycerol-3-phosphate acyltransferase (SLC1, YDL052C, P33333); Glycerol-3-phosphate O-acyltransferase 1 (GPT1, YBL011W, P32784); Glycerol-3-phosphate O-acyltransferase 2 (GPT2, YKR067W, P36148); Lysophospholipid acyltransferase (ALE1, YOR175C, Q08548); CDP-diacylglycerol--glycerol-3-phosphate 3-phosphatidyltransferase (PGS1, YCL004W, P25578); Phosphatidate cytidylyltransferase (CDS1, YBR029C, P38221); Cardiolipin synthase (CRD1, YDL142C, Q07560); Lipase 5 (TGL5, YOR081C, Q12043); Lipase 4 (TGL4, YKR089C, P36165); Phosphatidylglycerophosphatase GEP4, mitochondrial (GEP4, YHR100C, P38812); Taz1p (N1NWI7); Cld1p (N1P9W4); Mitochondrial distribution and morphology protein 35 (MDM35, YKL053C-A, O60200); Mitochondrial distribution and morphology protein 10 (MDM10, YAL010C, P18409); Maintenance of mitochondrial morphology protein 1 (MMM1, YLL006W, P41800); Mitochondrial distribution and morphology protein 34 (MDM34, YGL219C, P53083); Phosphatidate cytidylyltransferase, mitochondrial (TAM41, YGR046W, P53230); Protein UPS1, mitochondrial (UPS1, YLR193C, Q05776); Lysophosphatidic acid:oleoyl-CoA acyltransferase 1 (LOA1, YPR139C, Q06508); Mitochondrial distribution and morphology protein 12 (MDM12, YOL009C, Q92328)

## Metabolites
Coenzyme A; Glycerol 3-phosphate; Pyrophosphate; LPA(16:0/0:0); Cytidine triphosphate; Palmityl-CoA; Dihydroxyacetone phosphate; Cytidine monophosphate; NADPH; NADP; hexadec-2-enoyl-CoA; palmitoyl-CoA; hydron; water; phosphate; PA(16:0/16:1(9Z)); CL(12:0/20:0/20:1(13Z)/20:1(11Z)); 1-MLCL(0:0/16:0/16:0/16:0); 2-MLCL(16:0/16:0/16:0/0:0); CDP-DG(12:0/20:0); CDP-DG(20:1(13Z)/20:1(11Z)); PA(12:0/20:0); PGP(12:0/20:0); PG(12:0/20:0); Glycerone phosphate

## Reactions of these enzymes among the pathway's metabolites
1. PA(12:0/20:0) + Hydrogen Ion + Cytidine triphosphate => Pyrophosphate + CDP-DG(12:0/20:0); enzyme: Phosphatidate cytidylyltransferase (CDS1), Phosphatidate cytidylyltransferase, mitochondrial (TAM41)
2. CDP-DG(12:0/20:0) + Glycerol 3-phosphate => PGP(12:0/20:0) + Hydrogen Ion + Cytidine monophosphate; enzyme: CDP-diacylglycerol--glycerol-3-phosphate 3-phosphatidyltransferase (PGS1)
3. PGP(12:0/20:0) + Water => Phosphate + PG(12:0/20:0); enzyme: Phosphatidylglycerophosphatase GEP4, mitochondrial (GEP4)
4. PG(12:0/20:0) + CDP-DG(20:1(13Z)/20:1(11Z)) => Cytidine monophosphate + Hydrogen Ion + CL(12:0/20:0/20:1(13Z)/20:1(11Z)); enzyme: Cardiolipin synthase (CRD1)
5. CL(12:0/20:0/20:1(13Z)/20:1(11Z)) => 1-MLCL(0:0/16:0/16:0/16:0); enzyme: Cld1p (N1P9W4)
6. 2-MLCL(16:0/16:0/16:0/0:0) => CL(12:0/20:0/20:1(13Z)/20:1(11Z)); enzyme: Taz1p (N1NWI7)